Naphthalene degradation - Escherichia coli O7:K1 IAI39 (ExPEC)
KEGG pathway ect00626
Organism: Escherichia coli O7:K1 IAI39 (ExPEC) (Prokaryotes > Bacteria > Enterobacteria > Escherichia)
The steps and any description are KEGG's general ones. This genome's genes are matched to them by orthology.
Class: Metabolism > Xenobiotics biodegradation and metabolism

Reactions:
* 1-Hydroxymethylnaphthalene => 1-Naphthaldehyde. 1-Hydroxymethylnaphthalene + NAD+ <=> 1-Naphthaldehyde + NADH + H+ (R06917, EC 1.1.1.1). Catalysed by S-(hydroxymethyl)glutathione dehydrogenase / alcohol dehydrogenase: frmA (ECIAI39_0322); acetaldehyde dehydrogenase / alcohol dehydrogenase: adhE (ECIAI39_1575); alcohol dehydrogenase, propanol-preferring: adhP (ECIAI39_1742); alcohol dehydrogenase: yiaY (ECIAI39_4107).
* (2-Naphthyl)methanol => 2-Naphthaldehyde. (2-Naphthyl)methanol + NAD+ <=> 2-Naphthaldehyde + NADH + H+ (R06927, EC 1.1.1.1). Catalysed by S-(hydroxymethyl)glutathione dehydrogenase / alcohol dehydrogenase: frmA; acetaldehyde dehydrogenase / alcohol dehydrogenase: adhE; alcohol dehydrogenase, propanol-preferring: adhP; alcohol dehydrogenase: yiaY.

Compounds on the reference map, across all species:
Catechol; Succinyl-CoA; 2,5-Dihydroxybenzoate; Salicylate; Naphthalene; (2-Naphthyl)methanol; 2,3-Dihydroxytoluene; Naphthalene-1,2-diol; 1-Hydroxy-2-naphthoate; cis-1,2-Dihydronaphthalene-1,2-diol; Salicylaldehyde; trans-o-Hydroxybenzylidenepyruvate; 2-Hydroxychromene-2-carboxylate; 4-Methylcatechol; 1-Methylnaphthalene; cis-1,2-Dihydroxy-1,2-dihydro-8-methylnaphthalene; 1,2-Dihydroxy-8-methylnaphthalene; 2-Hydroxy-8-methylchromene-2-carboxylate; 2-Hydroxy-3-methylbenzalpyruvate; 3-Methylsalicylaldehyde; 3-Methylsalicylate; 1-Hydroxymethylnaphthalene; 1-Naphthaldehyde; 1-Naphthoic acid; cis-1,2-Dihydroxy-1,2-dihydro-8-carboxynaphthalene; 1,2-Dihydroxy-8-carboxynaphthalene; 2-Carboxy-2-hydroxy-8-carboxychromene; 2-Hydroxy-3-carboxybenzalpyruvate; 3-Formylsalicylic acid; 2-Hydroxyisophthalic acid; 2-Methylnaphthalene; 2-Naphthaldehyde; 4-Formylsalicylic acid; 2-Naphthoic acid; cis-1,2-Dihydroxy-1,2-dihydro-7-methylnaphthalene; 4-Methylsalicylate; cis-1,2-Dihydroxy-1,2-dihydro-7-hydroxymethylnaphthalene; 1,2-Dihydroxy-7-hydroxymethylnaphthalene; 2-Hydroxy-7-hydroxymethylchromene-2-carboxylate; 2-Hydroxy-4-hydroxymethylbenzalpyruvate; 4-Hydroxymethylsalicylaldehyde; 4-Hydroxymethylsalicylate; 4-Hydroxymethylcatechol; 5,6,7,8-Tetrahydro-2-naphthoic acid; cis-2-Carboxycyclohexyl-acetic acid; Decahydro-2-naphthoic acid; Tetralin; 2-Naphtylmethylsuccinic acid; Naphthyl-2-methyl-succinyl-CoA; Naphthyl-2-methylene-succinyl-CoA; Naphthyl-2-hydroxymethyl-succinyl CoA; Naphthyl-2-oxomethyl-succinyl-CoA; 2-Naphthoyl-CoA; 1,6-Naphthalenedisulfonic acid; 2,6-Naphthalenedisulfonic acid; 1,2-Dihydroxynaphthalene-6-sulfonate; (Z)-4-(2-Hydroxy-5-sulfonatophenyl)-2-oxo-3-butenoate; 5-Sulfosalicylate; 1-Naphthalenesulfonic acid; 2-Naphthalenesulfonic acid

Related pathways:
* Tyrosine metabolism; Benzoate degradation; Xylene degradation
